One subsystem of 2702.446 (emmamglass/bacterialvaginosis_interactions), a genome-scale metabolic model of Gardnerella vaginalis: 4 reactions and 3 genes.
The model file names no subsystems; reactions are grouped by the subsystem or pathway that their identifiers have in BiGG, VMH, KEGG or MetaCyc, so a group may be only a fragment of its pathway.
Gene identifiers with a prefix, such as sbr:SY1_23010, appear to be sequence matches in KEGG and can belong to other species.

1. ATP:riboflavin 5'-phosphotransferase, EC 2.7.1.26
   Riboflavin + ATP <-> ADP + FMN  (cytosol)
   Genes: sbr:SY1_23010 or gva:HMPREF0424_0288

2. ATP:FMN adenylyltransferase, EC 2.7.7.2
   ATP + FMN -> FAD + PPi  (cytosol)
   Genes: sbr:SY1_23010 or gva:HMPREF0424_0288

3. 5-amino-6-(5-phosphoribitylamino)uracil phosphatase, EC 3.1.3.-, 3.1.3.104
   5-Amino-6--5-phosphoribitylaminouracil + H2O -> 4--1-D-Ribitylamino-5-aminouracil + Phosphate  (cytosol)
   Genes: lbw:C3V36_08805

4. FAD nucleotidohydrolase, EC 3.6.1.18, 3.6.1.9
   FAD + H2O -> FMN + AMP + 2 H+  (cytosol)

Genes: sbr:SY1_23010, gva:HMPREF0424_0288, lbw:C3V36_08805

Subsystem: Riboflavin metabolism